E3R09 (sirno/niche_expansion_data): Aromatic Compounds Degradation, B Ketoadipate pathway
Organism: an organism or community that the file does not name
7 reactions and 2 genes.
The model file names no subsystems; reactions are grouped by the subsystem or pathway that their identifiers have in BiGG, VMH, KEGG or MetaCyc, so a group may be only a fragment of its pathway.

1. Benzoate 1,2-dioxygenase (BZ12DOX), EC 1.14.12.10
   H+ + Nicotinamide adenine dinucleotide - reduced + O2 + Benzoate -> Nicotinamide adenine dinucleotide + Cis-1,2-Dihydroxycyclohexa-3,5-diene-1-carboxylate  (cytosol)

2. 1,2-dihydrodihydroxybenzoate dehydrogenase (BZDIOLDH), EC 1.3.1.25
   Nicotinamide adenine dinucleotide + Cis-1,2-Dihydroxycyclohexa-3,5-diene-1-carboxylate -> CO2 + Nicotinamide adenine dinucleotide - reduced + Catechol  (cytosol)

3. Dehydroshikimate dehydratase (DHSKDH), EC 4.2.1.118
   3-Dehydroshikimate -> H2O + 3,4-Dihydroxybenzoate  (cytosol)

4. Protocatechuate 3 4 dioxygenase (PCADYOX), EC 1.13.11.3
   O2 + 3,4-Dihydroxybenzoate -> 2 H+ + Cis,cis-Butadiene-1,2,4-tricarboxylate  (cytosol)

5. MUCCY kt (MUCCY_kt), EC 5.5.1.2
   H+ + Cis,cis-Butadiene-1,2,4-tricarboxylate -> 4-Carboxymuconolactone  (cytosol)

6. 3-oxoadipate enol-lactone hydrolase (OXOAEL), EC 3.1.1.24
   H2O + 5-Oxo-4,5-dihydrofuran-2-acetate -> H+ + 3-Oxoadipate  (cytosol)
   Genes: SEED_fig_6666666_289261_peg_1683 or SEED_fig_6666666_289261_peg_3222

7. 3-oxoadipate CoA-transferase (3OADPCOAT), EC 2.8.3.6
   Succinyl-CoA + 3-Oxoadipate -> 3-Oxoadipyl-CoA + Succinate  (cytosol)

Genes: SEED_fig_6666666_289261_peg_1683, SEED_fig_6666666_289261_peg_3222